Gut microbiome atlas model msp_1205: Nitrotoluene degradation
Organism: Comamonas kerstersii (metagenomic species pangenome msp_1205)
3 reactions.
The model file names no subsystems; reactions are grouped by the subsystem or pathway that their identifiers have in BiGG, VMH, KEGG or MetaCyc, so a group may be only a fragment of its pathway.

reaction | equation | compartment | EC | gene rule | PMID
rxn07804 | 2 NADPH + 2 H+ + Trinitrotoluene => H2O + 2 NADP + 4-Hydroxylamino-2,6-dinitrotoluene | cytosol | 1.-.-.- | - | -
rxn07807 | 2 NADH + 2 H+ + Trinitrotoluene => H2O + 2 NAD + 4-Hydroxylamino-2,6-dinitrotoluene | cytosol | 1.-.-.- | - | -
rxn07832 | 2 NADH + 2 H+ + Trinitrotoluene <=> H2O + 2 NAD + 2-Hydroxylamino-4,6-dinitrotoluene | cytosol | 1.-.-.- | - | -